259315.0 (lanl/friendlyNets): Valine, leucine and isoleucine degradation
Organism: uncultured Faecalibacterium sp.
4 reactions and 2 genes.
The model file names no subsystems; reactions are grouped by the subsystem or pathway that their identifiers have in BiGG, VMH, KEGG or MetaCyc, so a group may be only a fragment of its pathway.

- L-Isoleucine + 2-Oxoglutarate <=> 3MOP + L-Glutamate in the cytosol. L-Isoleucine:2-oxoglutarate aminotransferase (EC 2.6.1.42), encoded by SCH51670.1.
- L-Valine + 2-Oxoglutarate <=> L-Glutamate + 3-Methyl-2-oxobutanoate in the cytosol. L-Valine:2-oxoglutarate aminotransferase (EC 2.6.1.42, 2.6.1.6), encoded by SCH51670.1.
- 2-Oxoglutarate + L-Leucine <=> 4MOP + L-Glutamate in the cytosol. L-Leucine:2-oxoglutarate aminotransferase (EC 2.6.1.42, 2.6.1.6, 2.6.1.67), encoded by SCH51670.1.
- Acetyl-CoA + Propionyl-CoA <=> 2-Methylacetoacetyl-CoA + CoA in the cytosol. acetyl-CoA:propanoyl-CoA 2-C-acetyltransferase (EC 2.3.1.16, 2.3.1.9), encoded by SCG97281.1.

Genes: SCH51670.1, SCG97281.1